De Novo Triacylglycerol Biosynthesis TG(14:1(9Z)/22:5(4Z,7Z,10Z,13Z,16Z)/18:2(9Z,12Z)) (SMP0154338)

Organism: Bos taurus
Category: Metabolite Pathway / Metabolic
Propagated by homology from SMP0021048

Description:
A triglyceride (TG, triacylglycerol, TAG, or triacylglyceride) is an ester derived from glycerol and three fatty acids. Triglycerides are the main constituents of body fat in humans and other animals, as well as vegetable fat. They are also present in the blood to enable the bidirectional transference of adipose fat and blood glucose from the liver, and are a major component of human skin oils. (Wikipedia) De novo biosynthesis of triglycerides is also known as the phosphatidic acid pathway, and it is mainly associated with the liver and adipose tissue. All membrane-localized enzymes are coloured dark green in the image. First, dihydroxyacetone phosphate (or glycerone phosphate) from glycolysis is used by the cytosolic enzyme glycerol-3-phosphate dehydrogenase [NAD(+)] to synthesize sn-glycerol 3-phosphate. Second, the mitochondrial outer membrane enzyme glycerol-3-phosphate acyltransferase esterifies an acyl-group to the sn-1 position of sn-glycerol 3-phosphate to form 1-acyl-sn-glycerol 3-phosphate (lysophosphatidic acid or LPA). The next three steps are localized to the endoplasmic reticulum membrane. The enzyme 1-acyl-sn-glycerol-3-phosphate acyltransferase converts LPA into phosphatidic acid (1,2-diacyl-sn-glycerol 3-phosphate) by esterifying an acyl-group to the sn-2 position of the glycerol backbone. Next, magnesium-dependent phosphatidate phosphatase catalyzes the conversion of phosphatidic acid into diacylglycerol. Last, the enzyme diacylglycerol O-acyltransferase synthesizes triacylglycerol from diacylglycerol and a fatty acyl-CoA.

Reactions among these elements:
1. Dihydroxyacetone phosphate + NADH => Glycerol 3-phosphate + NAD; enzyme: Glycerol-3-phosphate dehydrogenase [NAD(+)], cytoplasmic (GPD1)
2. Myristoleoyl-CoA + Glycerol 3-phosphate => Coenzyme A + LysoPA(14:1(9Z)/0:0); enzyme: Glycerol-3-phosphate acyltransferase (GNPAT)
3. LysoPA(14:1(9Z)/0:0) + Osbondoyl-CoA => Coenzyme A + PA(14:1(9Z)/22:5(4Z,7Z,10Z,13Z,16Z)); enzyme: 1-Acyl-sn-glycerol-3-phosphate acyltransferase (AGPAT1)
4. PA(14:1(9Z)/22:5(4Z,7Z,10Z,13Z,16Z)) + Water => DG(14:1(9Z)/22:5(4Z,7Z,10Z,13Z,16Z)/0:0) + Phosphate; enzyme: Phosphatidate phosphatase
5. DG(14:1(9Z)/22:5(4Z,7Z,10Z,13Z,16Z)/0:0) + Linoleoyl-CoA => TG(14:1(9Z)/22:5(4Z,7Z,10Z,13Z,16Z)/18:2(9Z,12Z)) + Coenzyme A; enzyme: Diacylglycerol O-acyltransferase

Proteins:
Glycerol-3-phosphate dehydrogenase [NAD(+)], cytoplasmic (GPD1, Q5EA88)

Metabolites:
Coenzyme A; DG(14:1(9Z)/22:5(4Z,7Z,10Z,13Z,16Z)/0:0); Dihydroxyacetone phosphate; Glycerol 3-phosphate; Hydrogen Ion; Linoleoyl-CoA; LysoPA(14:1(9Z)/0:0); Myristoleoyl-CoA; NAD; NADH; Osbondoyl-CoA; PA(14:1(9Z)/22:5(4Z,7Z,10Z,13Z,16Z)); Phosphate; TG(14:1(9Z)/22:5(4Z,7Z,10Z,13Z,16Z)/18:2(9Z,12Z)); Water

References:
PMID 16305752, PMID 16276094, PMID 11860120, PMID 19393038, PMID 11827942, PMID 12077321